Glutamate metabolism in Acinetobacter baumannii BZICU 2
Subsystem of AGORA2 Acinetobacter baumannii BZICU 2, a genome-scale metabolic model of Acinetobacter baumannii BZICU 2, version 2.01. It holds 10 reactions and 13 genes.

reaction | equation | compartment | EC | gene rule | PMID
GLUR: glutamate racemase | D-Glutamate ⇌ L-glutamate | cytosol | 5.1.1.3 | 1210907.3.2957.peg or 1210907.3.894.peg | -
ALATA_L: L-Alanine Transaminase | 2-Oxoglutarate + L-alanine ⇌ L-glutamate + Pyruvate | cytosol | 2.6.1.2 | 1210907.3.709.peg or 1210907.3.2212.peg | -
GLNS: Glutamine Synthetase | ATP + L-glutamate + Ammonium → ADP + L-glutamine + H+ + phosphate | cytosol | 6.3.1.2 | 1210907.3.574_18.peg | -
GLUN: glutaminase | L-glutamine + H2O → L-glutamate + Ammonium | cytosol | 1.4.1.13, 1.4.7.1, 3.5.1.2, 3.5.1.38, 4.3.3.6, 6.3.4.2, 6.3.5.2, 6.3.5.4, 6.3.5.5 | 1210907.3.1358.peg | -
GLUDy: glutamate dehydrogenase (NADP) | L-glutamate + H2O + NADP+ ⇌ 2-Oxoglutarate + H+ + NADPH + Ammonium | cytosol | 1.4.1.4 | 1210907.3.1428_8.peg | -
ABTA: 4-aminobutyrate transaminase | 4-Aminobutanoate + 2-Oxoglutarate → L-glutamate + Succinic semialdehyde | cytosol | 2.6.1.19 | B312_RS0115970 | -
GLUOX: L-Glutamate:NADP+ oxidoreductase (transaminating) | 2 L-glutamate + NADP+ ⇌ 2-Oxoglutarate + L-glutamine + H+ + NADPH | cytosol | 1.4.1.13 | B312_RS0105290 and B312_RS0105285 | -
GLUSx: glutamate synthase (NADH2) | 2-Oxoglutarate + L-glutamine + H+ + NADH → 2 L-glutamate + NAD+ | cytosol | 1.4.1.13 | 1210907.3.1036_1.peg or 1210907.3.1037_2.peg | -
P5CD: 1-pyrroline-5-carboxylate dehydrogenase | 1-Pyrroline-5-carboxylate + 2 H2O + NAD+ → L-glutamate + H+ + NADH | cytosol | 1.5.1.12 | B312_RS0111010 | -
PUTA3: 1-pyrroline-5-carboxylate dehydrogenase | L-Glutamate 5-semialdehyde + H2O + NAD+ → L-glutamate + 2 H+ + NADH | cytosol | 1.5.1.12 | B312_RS0111010 | -

Genes: B312_RS0115970, 1210907.3.709.peg, 1210907.3.2212.peg, 1210907.3.574_18.peg, 1210907.3.1428_8.peg, 1210907.3.1358.peg, B312_RS0105290, B312_RS0105285, 1210907.3.2957.peg, 1210907.3.894.peg, 1210907.3.1036_1.peg, 1210907.3.1037_2.peg, B312_RS0111010